KBase model GCF_000026505.1: Amino sugar and nucleotide sugar metabolism
Organism: Lacticaseibacillus rhamnosus GG
11 reactions and 13 genes.
The model file names no subsystems; reactions are grouped by the subsystem or pathway that their identifiers have in BiGG, VMH, KEGG or MetaCyc, so a group may be only a fragment of its pathway.

reaction | equation | compartment | EC | gene rule | PMID
rxn01484_c0: N-Acetyl-D-glucosamine-6-phosphate amidohydrolase | H2O + N-Acetyl-D-glucosamine 6-phosphate <=> Acetate + D-Glucosamine phosphate | cytosol | 3.5.1.25 | LGG_RS01600 and LGG_RS08955 | -
rxn00552_c0: D-glucosamine-6-phosphate aminohydrolase (ketol isomerizing) | H2O + D-Glucosamine phosphate => NH3 + D-fructose-6-phosphate | cytosol | 3.5.99.6 | LGG_RS13945 | -
rxn01485_c0: D-Glucosamine 1-phosphate 1,6-phosphomutase | D-Glucosamine1-phosphate <=> D-Glucosamine phosphate | cytosol | 5.4.2.10 | LGG_RS04710 and LGG_RS04405 | -
rxn01951_c0: ATP:N-acyl-D-mannosamine 6-phosphotransferase | ATP + N-Acetyl-D-mannosamine <=> ADP + H+ + N-Acetylmannosamine 6-phosphate | cytosol | 2.7.1.60 | LGG_RS12780 and LGG_RS00475 | -
rxn02285_c0: UDP-N-acetylmuramate:NADP+ oxidoreductase | NADP + UDP-MurNAc <=> NADPH + H+ + UDP-N-acetylglucosamine enolpyruvate | cytosol | 1.1.1.158, 1.3.1.98 | LGG_RS04630 | -
rxn00461_c0: Phosphoenolpyruvate:UDP-N-acetyl-D-glucosamine 1-carboxyvinyl-transferase | UDP-N-acetylglucosamine + Phosphoenolpyruvate <=> Phosphate + UDP-N-acetylglucosamine enolpyruvate | cytosol | 2.5.1.7 | LGG_RS12180 | -
rxn00016_c0: chitobiose N-acetylglucosaminohydrolase | H2O + Chitobiose => 2 N-Acetyl-D-glucosamine | cytosol | 3.2.1.52 | LGG_RS02095 | -
rxn03638_c0: Acetyl-CoA:D-glucosamine-1-phosphate N-acetyltransferase | Acetyl-CoA + D-Glucosamine1-phosphate => CoA + H+ + N-Acetyl-D-glucosamine1-phosphate | cytosol | 2.3.1.157 | LGG_RS12260 | -
rxn00293_c0: UTP:N-acetyl-alpha-D-glucosamine-1-phosphate uridylyltransferase | UTP + N-Acetyl-D-glucosamine1-phosphate <=> PPi + UDP-N-acetylglucosamine | cytosol | 2.7.7.23 | LGG_RS12260 | -
rxn00295_c0: UDP-N-acetyl-D-glucosamine 4-epimerase | UDP-N-acetylglucosamine <=> UDP-N-acetyl-D-galactosamine | cytosol | 5.1.3.2, 5.1.3.7 | LGG_RS03080 and LGG_RS09660 | -
rxn00297_c0: UDP-N-acetyl-D-glucosamine 2-epimerase | UDP-N-acetylglucosamine => UDP-N-acetyl-D-mannosamine | cytosol | 5.1.3.14 | - | -